Citrate cycle (TCA cycle) in Gardnerella vaginalis AMD
Subsystem of 682147.3 (emmamglass/bacterialvaginosis_interactions), a genome-scale metabolic model of Gardnerella vaginalis AMD. It holds 3 reactions and 4 genes.
The model file names no subsystems; reactions are grouped by the subsystem or pathway that their identifiers have in BiGG, VMH, KEGG or MetaCyc, so a group may be only a fragment of its pathway.
The model names genes by KEGG entries, such as ccv:CCV52592_0433. These are probably homologs, not this organism's own genes.

1. Fumarate Hydratase (rxn33856_c), EC 4.2.1.2
   L-Malate <-> H2O + Fumarate  (cytosol)
   Genes: ccv:CCV52592_0433

2. Complex_II (rxn30643_c), EC 1.3.5.1
   Q + Succinate <-> QH2 + Fumarate  (cytosol)
   Genes: gva:HMPREF0424_0636 or gva:HMPREF0424_0867

3. Malate Dehydrogenase (Nad) (rxn34245_c), EC 1.1.1.299, 1.1.1.37
   NAD + L-Malate <-> NADH + Oxaloacetate + H+  (cytosol)
   Genes: gva:HMPREF0424_0584

Genes: ccv:CCV52592_0433, gva:HMPREF0424_0584, gva:HMPREF0424_0636, gva:HMPREF0424_0867